AGORA 1.03 Enterobacteriaceae bacterium 9_2_54FAA: Valine, leucine, and isoleucine metabolism
Organism: Enterobacteriaceae bacterium 9_2_54FAA
26 reactions and 23 genes.

1. (S)-2-methylbutanoyl-CoA:oxygen 2,3-oxidoreductase, EC 1.3.99.2
   2 2-methylbutanoyl-CoA(4-) + O2 → 2 2-methylcrotonoyl-CoA(4-) + 2 Water  (cytosol)
   Genes: 469613.3.peg.1512

2. acyl-CoA dehydrogenase (Isobutiryl-CoA), EC 1.3.99.2
   2 isobutyryl-CoA(4-) + O2 → 2 2-Methylprop-2-enoyl-CoA + 2 Water  (cytosol)
   Genes: 469613.3.peg.1512

3. dihydroxy-acid dehydratase (2,3-dihydroxy-3-methylbutanoate), EC 4.2.1.9
   (R)-2,3-Dihydroxy-3-methylbutanoate → 3-methyl-2-oxobutanoate + Water  (cytosol)
   Genes: 469613.3.peg.3406 or 469613.3.peg.3589 or 469613.3.peg.4141

4. 3-methyl-2-oxobutanoate synthase
   3-Carboxy-3-hydroxy-4-methylpentanoate + Coenzyme A + proton ⇌ 3-methyl-2-oxobutanoate + Acetyl-CoA + Water  (cytosol)
   Genes: 469613.3.peg.1670

5. Valine Transaminase, EC 2.6.1.42, 2.6.1.6
   2-Oxoglutarate + L-valine ⇌ 3-methyl-2-oxobutanoate + L-glutamate(1-)  (cytosol)
   Genes: 469613.3.peg.4140

6. Valine-pyruvate aminotransferase, reversible, EC 2.6.1.66
   pyruvate + L-valine ⇌ 3-methyl-2-oxobutanoate + L-alanine  (cytosol)
   Genes: 469613.3.peg.4023

7. Isoleucine Transaminase, EC 2.6.1.42
   2-Oxoglutarate + L-isoleucine ⇌ 3-methyl-2-oxopentanoate + L-glutamate(1-)  (cytosol)
   Genes: 469613.3.peg.4140

8. Leucine Transaminase, EC 2.6.1.42, 2.6.1.6, 2.6.1.67
   2-Oxoglutarate + L-leucine ⇌ 4-methyl-2-oxopentanoate + L-glutamate(1-)  (cytosol)
   Genes: 469613.3.peg.4140

9. 3 hydroxyisobutyrate dehydrogenase
   3-hydroxy-2-methylpropanoate + Nicotinamide adenine dinucleotide → 2-methyl-3-oxopropanoate + proton + Nicotinamide adenine dinucleotide - reduced  (cytosol)
   Genes: 469613.3.peg.1047 or 469613.3.peg.4235

10. 3-isopropylmalate dehydrogenase (EC 1.1.1.85)
   3-Carboxy-2-hydroxy-4-methylpentanoate + Nicotinamide adenine dinucleotide ⇌ 3-Carboxy-4-methyl-2-oxopentanoate + proton + Nicotinamide adenine dinucleotide - reduced  (cytosol)
   Genes: 469613.3.peg.1671

11. 2-Oxo-4-methyl-3-carboxypentanoate decarboxylation, EC 1.1.1.85
   3-Carboxy-4-methyl-2-oxopentanoate + proton → 4-methyl-2-oxopentanoate + carbon dioxide  (cytosol)

12. 3-isopropylmalate dehydratase, EC 4.2.1.33
   3-Carboxy-2-hydroxy-4-methylpentanoate ⇌ 2-Isopropylmaleate + Water  (cytosol)
   Genes: 469613.3.peg.1672 and 469613.3.peg.1673

13. 2-isopropylmalate hydratase, EC 4.2.1.33
   2-Isopropylmaleate + Water ⇌ 3-Carboxy-3-hydroxy-4-methylpentanoate  (cytosol)
   Genes: 469613.3.peg.1672 and 469613.3.peg.1673

14. ketol-acid reductoisomerase (2,3-dihydroxy-3-methylbutanoate), EC 1.1.1.383, 1.1.1.86
   (R)-2,3-Dihydroxy-3-methylbutanoate + Nicotinamide adenine dinucleotide phosphate ⇌ (S)-2-Acetolactate + proton + Nicotinamide adenine dinucleotide phosphate - reduced  (cytosol)
   Genes: 469613.3.peg.4144

15. 2-Acetolactate pyruvate-lyase (carboxylating), EC 2.2.1.6
   (S)-2-Acetolactate + Thiamine diphosphate ⇌ Hydroxy ethyl Thiamin diphosphate + pyruvate  (cytosol)
   Genes: (469613.3.peg.1665 and 469613.3.peg.1666) or (469613.3.peg.4138 and 469613.3.peg.4139)

16. (S)-2-Aceto-2-hydroxybutanoate pyruvate-lyase (carboxylating)
   2-Oxobutanoate + Hydroxy ethyl Thiamin diphosphate ⇌ (S)-2-Aceto-2-hydroxybutanoate + Thiamine diphosphate  (cytosol)
   Genes: (469613.3.peg.1665 and 469613.3.peg.1666) or (469613.3.peg.4138 and 469613.3.peg.4139)

17. (S)-2-Aceto-2-hydroxybutanoate isomerase
   (S)-2-Aceto-2-hydroxybutanoate ⇌ (R)-3-Hydroxy-3-methyl-2-oxopentanoate  (cytosol)
   Genes: 469613.3.peg.4144

18. (R)-2,3-Dihydroxy-3-methylpentanoate:NADP+ oxidoreductase
   (R)-2,3-Dihydroxy-3-methylpentanoate + Nicotinamide adenine dinucleotide phosphate ⇌ (R)-3-Hydroxy-3-methyl-2-oxopentanoate + proton + Nicotinamide adenine dinucleotide phosphate - reduced  (cytosol)
   Genes: 469613.3.peg.4144

19. ketol-acid reductoisomerase (2-Acetolactate), EC 1.1.1.86
   (S)-2-Aceto-2-hydroxybutanoate + proton + Nicotinamide adenine dinucleotide phosphate - reduced ⇌ (R)-2,3-Dihydroxy-3-methylpentanoate + Nicotinamide adenine dinucleotide phosphate  (cytosol)
   Genes: 469613.3.peg.4144

20. Dihydroxy-acid dehydratase (2,3-dihydroxy-3-methylpentanoate), EC 4.2.1.9
   (R)-2,3-Dihydroxy-3-methylpentanoate → 3-methyl-2-oxopentanoate + Water  (cytosol)
   Genes: 469613.3.peg.3406 or 469613.3.peg.3589 or 469613.3.peg.4141

21. pyruvatethiamin diphosphate acetaldehydetransferase
   proton + pyruvate + Thiamine diphosphate → carbon dioxide + Hydroxy ethyl Thiamin diphosphate  (cytosol)
   Genes: (469613.3.peg.1665 and 469613.3.peg.1666) or (469613.3.peg.4138 and 469613.3.peg.4139)

22. Lipoamide synthase
   S-Acetyldihydrolipoamide + Thiamine diphosphate → Hydroxy ethyl Thiamin diphosphate + lipoamide  (cytosol)
   Genes: 469613.3.peg.1629

23. (S)-2-Acetolactate isomerase
   (S)-2-Acetolactate ⇌ 2-Oxo-3-hydroxyisovalerate  (cytosol)
   Genes: 469613.3.peg.4144

24. ketol-acid reductoisomerase (2,3-dihydroxy-3-methylbutanoate)
   (R)-2,3-Dihydroxy-3-methylbutanoate + Nicotinamide adenine dinucleotide phosphate ⇌ 2-Oxo-3-hydroxyisovalerate + proton + Nicotinamide adenine dinucleotide phosphate - reduced  (cytosol)
   Genes: 469613.3.peg.4144

25. 2-Methylacetyl-CoA thiolase, EC 2.3.1.16, 2.3.1.9
   2-methylacetoacetyl-CoA(4-) + Coenzyme A → Acetyl-CoA + Propanoyl-CoA  (cytosol)
   Genes: 469613.3.peg.1048 or 469613.3.peg.236 or 469613.3.peg.3520 or 469613.3.peg.4234

26. methylmalonate-semialdehyde dehydrogenase (propanol), EC 1.2.1.87
   Coenzyme A + Nicotinamide adenine dinucleotide + Propanal → proton + Nicotinamide adenine dinucleotide - reduced + Propanoyl-CoA  (cytosol)
   Genes: 469613.3.peg.1814

Genes: 469613.3.peg.4144, 469613.3.peg.1670, 469613.3.peg.1665, 469613.3.peg.1666, 469613.3.peg.4138, 469613.3.peg.4139, 469613.3.peg.1512, 469613.3.peg.3406, 469613.3.peg.3589, 469613.3.peg.4141, 469613.3.peg.1047, 469613.3.peg.4235, 469613.3.peg.4140, 469613.3.peg.1671, 469613.3.peg.1672, 469613.3.peg.1673, 469613.3.peg.1629, 469613.3.peg.1048, 469613.3.peg.236, 469613.3.peg.3520, 469613.3.peg.4234, 469613.3.peg.1814, 469613.3.peg.4023